A KEGG organism pathway
Organism: Paenibacillus ihbetae (Prokaryotes > Bacteria > Bacilli > Paenibacillus)
Derived from the reference map by orthology, which does not show that the pathway is active here.
Only part of this genome's gene assignments is listed here. (part 2 of 2)

Further reactions:
- Succinate semialdehyde <=> Succinate. Succinate semialdehyde + NADP+ + H2O <=> Succinate + NADPH + H+ (R00714, EC 1.2.1.16, 1.2.1.79). Catalysed by succinate-semialdehyde dehydrogenase / glutarate-semialdehyde dehydrogenase: gabD.
- (S)-3-Hydroxybutanoyl-CoA <=> Acetoacetyl-CoA. (S)-3-Hydroxybutanoyl-CoA + NADP+ <=> Acetoacetyl-CoA + NADPH + H+ (R01976, EC 1.1.1.157). Catalysed by 3-hydroxybutyryl-CoA dehydrogenase: BBD41_03860.
- L-Glutamate <=> L-Glutamine. 2 L-Glutamate + NADP+ <=> L-Glutamine + 2-Oxoglutarate + NADPH + H+ (R00114, EC 1.4.1.13). Catalysed by glutamate synthase (NADPH) large chain: BBD41_19335; glutamate synthase (NADPH) small chain: BBD41_02845.
- 2-Oxoglutarate <=> Succinyl-CoA. 2-Oxoglutarate + CoA + NAD+ <=> Succinyl-CoA + CO2 + NADH + H+ (R08549, EC 1.2.1.105). Catalysed by 2-oxoglutarate dehydrogenase E1 component: BBD41_25395; dihydrolipoyl dehydrogenase: BBD41_02860, BBD41_04460; 2-oxoglutarate dehydrogenase E2 component (dihydrolipoamide succinyltransferase): BBD41_25400.
- L-Glutamate <=> L-Glutamyl-tRNA(Glu). tRNA(Glu) + L-Glutamate + ATP <=> L-Glutamyl-tRNA(Glu) + Diphosphate + AMP (R05578, EC 6.1.1.17). Catalysed by glutamyl-tRNA synthetase: BBD41_25235, BBD41_28275.
- L-Glutamyl-tRNA(Glu) <=> (S)-4-Amino-5-oxopentanoate. L-Glutamyl-tRNA(Glu) + NADPH + H+ <=> (S)-4-Amino-5-oxopentanoate + tRNA(Glu) + NADP+ (R04109, EC 1.2.1.70). Catalysed by glutamyl-tRNA reductase: BBD41_07325.
- (S)-4-Amino-5-oxopentanoate <=> 5-Aminolevulinate. 5-Aminolevulinate <=> (S)-4-Amino-5-oxopentanoate (R02272, EC 5.4.3.8). Catalysed by glutamate-1-semialdehyde 2,1-aminomutase: BBD41_00835, BBD41_07295, BBD41_10475.
- 5-Aminolevulinate <=> Porphobilinogen. 2 5-Aminolevulinate <=> Porphobilinogen + 2 H2O (R00036, EC 4.2.1.24). Catalysed by porphobilinogen synthase: BBD41_07300.
- Porphobilinogen <=> Hydroxymethylbilane. 4 Porphobilinogen + H2O <=> Hydroxymethylbilane + 4 Ammonia (R00084, EC 2.5.1.61). Catalysed by hydroxymethylbilane synthase: BBD41_07310.
- Hydroxymethylbilane <=> Uroporphyrinogen III. Hydroxymethylbilane <=> Uroporphyrinogen III + H2O (R03165, EC 4.2.1.75). Catalysed by uroporphyrinogen-III synthase: BBD41_16035; uroporphyrinogen III methyltransferase / synthase: BBD41_07305.
- Uroporphyrinogen III <=> Precorrin 2. 2 S-Adenosyl-L-methionine + Uroporphyrinogen III <=> 2 S-Adenosyl-L-homocysteine + Precorrin 2 (R03194, EC 2.1.1.107). Catalysed by uroporphyrin-III C-methyltransferase: BBD41_15475; uroporphyrinogen III methyltransferase / synthase: BBD41_07305.
- 3-Phospho-D-glycerate <=> 3-Phosphonooxypyruvate. 3-Phospho-D-glycerate + NAD+ <=> 3-Phosphonooxypyruvate + NADH + H+ (R01513, EC 1.1.1.95). Catalysed by D-3-phosphoglycerate dehydrogenase / 2-oxoglutarate reductase: BBD41_04245, BBD41_21275.
- Glycerone phosphate <=> Methylglyoxal. Glycerone phosphate <=> Methylglyoxal + Orthophosphate (R01016, EC 4.2.3.3). Catalysed by methylglyoxal synthase: BBD41_03935.
- D-Ribose 5-phosphate <=> 5-Phospho-alpha-D-ribose 1-diphosphate. ATP + D-Ribose 5-phosphate <=> AMP + 5-Phospho-alpha-D-ribose 1-diphosphate (R01049, EC 2.7.6.1). Catalysed by ribose-phosphate pyrophosphokinase: BBD41_13380, BBD41_14055.
- L-Serine <=> O-Acetyl-L-serine. L-Serine + Acetyl-CoA <=> O-Acetyl-L-serine + CoA (R00586, EC 2.3.1.30). Catalysed by serine O-acetyltransferase: BBD41_17245.
- Hydrogen sulfide + O-Acetyl-L-serine <=> Acetate + L-Cysteine. O-Acetyl-L-serine + Hydrogen sulfide <=> L-Cysteine + Acetate (R00897, EC 2.5.1.47). Catalysed by cysteine synthase: BBD41_13915, BBD41_15785.
- L-Serine <=> 5,10-Methylenetetrahydromethanopterin. L-Serine + 5,6,7,8-Tetrahydromethanopterin <=> 5,10-Methylenetetrahydromethanopterin + Glycine + H2O (R09099, EC 2.1.2.1). Catalysed by glycine hydroxymethyltransferase: BBD41_16345.
- 2-Phospho-D-glycerate <=> 3-Phospho-D-glycerate (R01518, EC 5.4.2.11, 5.4.2.12). Catalysed by 2,3-bisphosphoglycerate-dependent phosphoglycerate mutase: BBD41_08190, BBD41_08210, BBD41_22810; 2,3-bisphosphoglycerate-independent phosphoglycerate mutase: BBD41_13165; 2,3-bisphosphoglycerate-dependent phosphoglycerate mutase: BBD41_23680.
- alpha-D-Glucose 6-phosphate <=> beta-D-Fructose 6-phosphate (R02740, EC 5.3.1.9). Catalysed by glucose-6-phosphate isomerase: BBD41_19860; glucose-6-phosphate isomerase, archaeal: BBD41_01810.
- 4-Hydroxybenzoate <=> Phenol. 4-Hydroxybenzoate <=> Phenol + CO2 (R01238, EC 4.1.1.61). Catalysed by flavin prenyltransferase: BBD41_04090; 4-hydroxybenzoate decarboxylase subunit C: BBD41_18820.
- 2,3-Dihydroxytoluene <=> 2-Hydroxy-6-keto-2,4-heptadienoate. 2,3-Dihydroxytoluene + Oxygen <=> 2-Hydroxy-6-keto-2,4-heptadienoate (R04089, EC 1.13.11.2). Catalysed by catechol 2,3-dioxygenase: BBD41_20080.
- S-(Hydroxymethyl)glutathione <=> S-Formylglutathione. S-(Hydroxymethyl)glutathione + NAD+ <=> S-Formylglutathione + NADH + H+ (R06983, EC 1.1.1.284). Catalysed by S-(hydroxymethyl)glutathione dehydrogenase / alcohol dehydrogenase: BBD41_02485, BBD41_07550, BBD41_21885.
- Methylamine <=> N-Methyl-L-glutamate. Methylamine + L-Glutamate <=> Ammonia + N-Methyl-L-glutamate (R01586, EC 2.1.1.21). Catalysed by methylamine---glutamate N-methyltransferase subunit C: BBD41_01255.
- D-Gluconic acid <=> 6-Phospho-D-gluconate. ATP + D-Gluconic acid <=> ADP + 6-Phospho-D-gluconate (R01737, EC 2.7.1.12). Catalysed by gluconokinase: BBD41_14250.
- D-Gluconic acid <=> 2-Keto-D-gluconic acid. D-Gluconic acid + FAD <=> 2-Keto-D-gluconic acid + FADH2 (R01741, EC 1.1.99.3). Catalysed by gluconate 2-dehydrogenase alpha chain: BBD41_01910; gluconate 2-dehydrogenase gamma chain: BBD41_01915.
- 2-Dehydro-3-deoxy-D-gluconate <=> (4S)-4,6-Dihydroxy-2,5-dioxohexanoate. 2-Dehydro-3-deoxy-D-gluconate + NAD+ <=> (4S)-4,6-Dihydroxy-2,5-dioxohexanoate + NADH + H+ (R01542, EC 1.1.1.127). Catalysed by 2-dehydro-3-deoxy-D-gluconate 5-dehydrogenase: BBD41_06700.
- L-Aspartate 4-semialdehyde <=> (2S,4S)-4-Hydroxy-2,3,4,5-tetrahydrodipicolinate. L-Aspartate 4-semialdehyde + Pyruvate <=> (2S,4S)-4-Hydroxy-2,3,4,5-tetrahydrodipicolinate + H2O (R10147, EC 4.3.3.7). Catalysed by 4-hydroxy-tetrahydrodipicolinate synthase: BBD41_21280, BBD41_24870.
- 3-Hydroxypimeloyl-CoA <=> 3-Oxopimeloyl-CoA. 3-Hydroxypimeloyl-CoA + NAD+ <=> 3-Oxopimeloyl-CoA + NADH + H+ (R05305, EC 1.1.1.35). Catalysed by 3-hydroxyacyl-CoA dehydrogenase: BBD41_12925.
- 3-Oxopimeloyl-CoA <=> Glutaryl-CoA. 3-Oxopimeloyl-CoA + CoA <=> Glutaryl-CoA + Acetyl-CoA (R05586, EC 2.3.1.16). Catalysed by acetyl-CoA acyltransferase: BBD41_12920.
- Ammonia <=> L-Glutamine. ATP + L-Glutamate + Ammonia <=> ADP + Orthophosphate + L-Glutamine (R00253, EC 6.3.1.2). Catalysed by glutamine synthetase: BBD41_03370, BBD41_20505.
- Acrylic acid <=> Acrylamide. Acrylic acid + Ammonia <=> Acrylamide + H2O (R05551, EC 3.5.1.4). Catalysed by amidase: BBD41_26050.
- 3'-Phosphoadenylyl sulfate <=> Adenylyl sulfate. 3'-Phosphoadenylyl sulfate + H2O <=> Adenylyl sulfate + Orthophosphate (R00508, EC 3.1.3.7). Catalysed by bifunctional oligoribonuclease and PAP phosphatase NrnA: BBD41_24815.
- O-Succinyl-L-homoserine + Hydrogen sulfide <=> L-Homocysteine + Succinate (R01288, EC 2.5.1.48). Catalysed by cystathionine gamma-synthase: BBD41_20405.
- Thiosulfate <=> Sulfite. Thiosulfate + Cyanide ion <=> Sulfite + Thiocyanate (R01931, EC 2.8.1.1). Catalysed by thiosulfate/3-mercaptopyruvate sulfurtransferase: BBD41_20750, BBD41_28250.
- D-Glucose 1-phosphate <=> UDP-glucose. UTP + D-Glucose 1-phosphate <=> Diphosphate + UDP-glucose (R00289, EC 2.7.7.9). Catalysed by UTP--glucose-1-phosphate uridylyltransferase: BBD41_12735, BBD41_16910.
- Ethanol <=> Acetaldehyde. Ethanol + NADP+ <=> Acetaldehyde + NADPH + H+ (R00746, EC 1.1.1.2). Catalysed by alcohol dehydrogenase (NADP+): BBD41_28315.
- Ethanol <=> Acetaldehyde. Ethanol + NAD+ <=> Acetaldehyde + NADH + H+ (R00754, EC 1.1.1.1). Catalysed by S-(hydroxymethyl)glutathione dehydrogenase / alcohol dehydrogenase: BBD41_02485, BBD41_07550, BBD41_21885; acetaldehyde dehydrogenase / alcohol dehydrogenase: BBD41_04765.
- D-Fructose 1-phosphate <=> Glycerone phosphate. D-Fructose 1-phosphate <=> Glycerone phosphate + D-Glyceraldehyde (R02568, EC 4.1.2.13). Catalysed by fructose-bisphosphate aldolase, class II: BBD41_13585.
- alpha-D-Glucose <=> beta-D-Glucose (R01602, EC 5.1.3.3). Catalysed by aldose 1-epimerase: BBD41_18735, BBD41_24070.
- beta-D-Glucose <=> D-Glucono-1,5-lactone. beta-D-Glucose + NAD+ <=> D-Glucono-1,5-lactone + NADH + H+ (R01520, EC 1.1.1.47). Catalysed by glucose 1-dehydrogenase: BBD41_21830.
- D-Glucono-1,5-lactone <=> D-Gluconic acid. D-Glucono-1,5-lactone + H2O <=> D-Gluconic acid (R01519, EC 3.1.1.17). Catalysed by gluconolactonase: BBD41_00875.
- beta-D-Glucose <=> D-Glucono-1,5-lactone. beta-D-Glucose + NADP+ <=> D-Glucono-1,5-lactone + NADPH + H+ (R01521, EC 1.1.1.47). Catalysed by glucose 1-dehydrogenase: BBD41_21830.
- beta-D-Glucose <=> beta-D-Glucose 6-phosphate. ATP + beta-D-Glucose <=> ADP + beta-D-Glucose 6-phosphate (R01600, EC 2.7.1.2). Catalysed by glucokinase: BBD41_12055, BBD41_13280, BBD41_25915.
- alpha-D-Glucose <=> alpha-D-Glucose 6-phosphate. ATP + alpha-D-Glucose <=> ADP + alpha-D-Glucose 6-phosphate (R01786, EC 2.7.1.2). Catalysed by glucokinase: BBD41_12055, BBD41_13280, BBD41_25915.
- D-Glucose 1-phosphate <=> alpha-D-Glucose 6-phosphate (R00959, EC 5.4.2.2). Catalysed by phosphoglucomutase: BBD41_16465; phosphomannomutase / phosphoglucomutase: BBD41_00460.
- Butanal <=> Butanoyl-CoA. Butanal + CoA + NAD+ <=> Butanoyl-CoA + NADH + H+ (R01172, EC 1.2.1.10). Catalysed by acetaldehyde dehydrogenase / alcohol dehydrogenase: BBD41_04765.
- Butanoyl-CoA <=> Crotonoyl-CoA. Butanoyl-CoA + NAD+ <=> Crotonoyl-CoA + NADH + H+ (R01171, EC 1.3.1.44). Catalysed by enoyl-[acyl-carrier protein] reductase / trans-2-enoyl-CoA reductase (NAD+): BBD41_20700.
- myo-Inositol <=> 2,4,6/3,5-Pentahydroxycyclohexanone. myo-Inositol + NAD+ <=> 2,4,6/3,5-Pentahydroxycyclohexanone + NADH + H+ (R01183, EC 1.1.1.18). Catalysed by myo-inositol 2-dehydrogenase / D-chiro-inositol 1-dehydrogenase: BBD41_16890.
- 2,4,6/3,5-Pentahydroxycyclohexanone <=> 3D-3,5/4-Trihydroxycyclohexane-1,2-dione. 2,4,6/3,5-Pentahydroxycyclohexanone <=> 3D-3,5/4-Trihydroxycyclohexane-1,2-dione + H2O (R02782, EC 4.2.1.44). Catalysed by inosose dehydratase: BBD41_16875.
- 3D-3,5/4-Trihydroxycyclohexane-1,2-dione <=> 5-Deoxy-D-glucuronate. 3D-3,5/4-Trihydroxycyclohexane-1,2-dione + H2O <=> 5-Deoxy-D-glucuronate (R08603, EC 3.7.1.22). Catalysed by 3D-(3,5/4)-trihydroxycyclohexane-1,2-dione acylhydrolase (decyclizing): BBD41_16870.
- 5-Deoxy-D-glucuronate <=> 2-Deoxy-5-keto-D-gluconic acid (R08503, EC 5.3.1.30). Catalysed by 5-deoxy-glucuronate isomerase: BBD41_16895.
- 2-Deoxy-5-keto-D-gluconic acid <=> 2-Deoxy-5-keto-D-gluconic acid 6-phosphate. 2-Deoxy-5-keto-D-gluconic acid + ATP <=> 2-Deoxy-5-keto-D-gluconic acid 6-phosphate + ADP (R05661, EC 2.7.1.92). Catalysed by 5-dehydro-2-deoxygluconokinase: BBD41_16880.
- D-Glucuronate <=> D-Fructuronate (R01482, EC 5.3.1.12). Catalysed by glucuronate isomerase: BBD41_15505, BBD41_24900.
- L-Homoserine <=> O-Phospho-L-homoserine. ATP + L-Homoserine <=> ADP + O-Phospho-L-homoserine (R01771, EC 2.7.1.39). Catalysed by homoserine kinase: BBD41_07140.
- O-Phospho-L-homoserine <=> L-Threonine. O-Phospho-L-homoserine + H2O <=> L-Threonine + Orthophosphate (R01466, EC 4.2.3.1). Catalysed by threonine synthase: BBD41_07145.
- L-Homoserine <=> L-Aspartate 4-semialdehyde. L-Homoserine + NAD+ <=> L-Aspartate 4-semialdehyde + NADH + H+ (R01773, EC 1.1.1.3). Catalysed by homoserine dehydrogenase: BBD41_07150.
- L-Homoserine <=> L-Aspartate 4-semialdehyde. L-Homoserine + NADP+ <=> L-Aspartate 4-semialdehyde + NADPH + H+ (R01775, EC 1.1.1.3). Catalysed by homoserine dehydrogenase: BBD41_07150.
- L-Homoserine <=> O-Succinyl-L-homoserine. Succinyl-CoA + L-Homoserine <=> CoA + O-Succinyl-L-homoserine (R01777, EC 2.3.1.46). Catalysed by homoserine O-acetyltransferase/O-succinyltransferase: BBD41_28330; homoserine O-succinyltransferase/O-acetyltransferase: BBD41_20400.
- Pectin <=> Pectate. Pectin + n H2O <=> n Methanol + Pectate (R02362, EC 3.1.1.11). Catalysed by pectinesterase: BBD41_06540.
- 4-(4-Deoxy-alpha-D-gluc-4-enuronosyl)-D-galacturonate <=> 5-Dehydro-4-deoxy-D-glucuronate. 4-(4-Deoxy-alpha-D-gluc-4-enuronosyl)-D-galacturonate <=> 2 5-Dehydro-4-deoxy-D-glucuronate (R04382, EC 4.2.2.6). Catalysed by oligogalacturonide lyase: BBD41_13665.
- L-Rhamnose <=> L-Rhamnulose (R02437, EC 5.3.1.14). Catalysed by L-rhamnose isomerase: BBD41_25810.
- L-Rhamnulose <=> L-Rhamnulose 1-phosphate. ATP + L-Rhamnulose <=> ADP + L-Rhamnulose 1-phosphate (R03014, EC 2.7.1.5). Catalysed by rhamnulokinase: BBD41_25815, BBD41_26030.
- epsilon-Caprolactone <=> 6-Hydroxyhexanoic acid. epsilon-Caprolactone + H2O <=> 6-Hydroxyhexanoic acid (R03751, EC 3.1.1.17). Catalysed by gluconolactonase: BBD41_00875.
- LL-2,6-Diaminoheptanedioate <=> meso-2,6-Diaminoheptanedioate (R02735, EC 5.1.1.7). Catalysed by diaminopimelate epimerase: BBD41_05225.
- meso-2,6-Diaminoheptanedioate <=> L-Lysine. meso-2,6-Diaminoheptanedioate <=> L-Lysine + CO2 (R00451, EC 4.1.1.20). Catalysed by diaminopimelate decarboxylase: BBD41_04355.
- L-Fucose <=> L-Fuculose (R03163, EC 5.3.1.25, 5.3.1.3). Catalysed by L-fucose/D-arabinose isomerase: BBD41_01795, BBD41_26020.
- L-Fuculose 1-phosphate <=> (S)-Lactaldehyde + Glycerone phosphate. L-Fuculose 1-phosphate <=> Glycerone phosphate + (S)-Lactaldehyde (R02262, EC 4.1.2.17). Catalysed by L-fuculose-phosphate aldolase: BBD41_26025.
- D-Fructose <=> D-Fructose 1-phosphate. Protein N(pi)-phospho-L-histidine + D-Fructose <=> Protein histidine + D-Fructose 1-phosphate (R03232, EC 2.7.1.202). Catalysed by fructose PTS system EIIBC or EIIC component: BBD41_20630.
- 2-Carboxy-2,5-dihydro-5-oxofuran-2-acetate <=> 2-Oxo-2,3-dihydrofuran-5-acetate. 2-Carboxy-2,5-dihydro-5-oxofuran-2-acetate <=> 2-Oxo-2,3-dihydrofuran-5-acetate + CO2 (R03470, EC 4.1.1.44). Catalysed by 4-carboxymuconolactone decarboxylase: BBD41_17700.
- D-Allose 6-phosphate <=> D-Allulose 6-phosphate (R09030, EC 5.3.1.6). Catalysed by ribose 5-phosphate isomerase B: BBD41_16335.
- 7-Methyl-3-oxo-6-octenoyl-CoA <=> 5-Methylhex-4-enoyl-CoA + Acetyl-CoA. 7-Methyl-3-oxo-6-octenoyl-CoA + CoA <=> 5-Methylhex-4-enoyl-CoA + Acetyl-CoA (R08091, EC 2.3.1.16). Catalysed by acetyl-CoA acyltransferase: BBD41_12920.
- 5-Methyl-3-oxo-4-hexenoyl-CoA <=> 3-Methylcrotonyl-CoA. 5-Methyl-3-oxo-4-hexenoyl-CoA + CoA <=> 3-Methylcrotonyl-CoA + Acetyl-CoA (R08095, EC 2.3.1.16). Catalysed by acetyl-CoA acyltransferase: BBD41_12920.
- 2-Aminoethylphosphonate <=> Phosphonoacetaldehyde. 2-Aminoethylphosphonate + Pyruvate <=> Phosphonoacetaldehyde + L-Alanine (R04152, EC 2.6.1.37). Catalysed by 2-aminoethylphosphonate-pyruvate transaminase: BBD41_12990.
- O-Phospho-L-serine <=> 3-Phosphonooxypyruvate. O-Phospho-L-serine + 2-Oxoglutarate <=> 3-Phosphonooxypyruvate + L-Glutamate (R04173, EC 2.6.1.52). Catalysed by phosphoserine aminotransferase: BBD41_20510.
- 2,3,4,5-Tetrahydrodipicolinate <=> (2S,4S)-4-Hydroxy-2,3,4,5-tetrahydrodipicolinate. 2,3,4,5-Tetrahydrodipicolinate + NAD+ + H2O <=> (2S,4S)-4-Hydroxy-2,3,4,5-tetrahydrodipicolinate + NADH + H+ (R04198, EC 1.17.1.8). Catalysed by 4-hydroxy-tetrahydrodipicolinate reductase: BBD41_03940.
- 2,3,4,5-Tetrahydrodipicolinate <=> (2S,4S)-4-Hydroxy-2,3,4,5-tetrahydrodipicolinate. 2,3,4,5-Tetrahydrodipicolinate + NADP+ + H2O <=> (2S,4S)-4-Hydroxy-2,3,4,5-tetrahydrodipicolinate + NADPH + H+ (R04199, EC 1.17.1.8). Catalysed by 4-hydroxy-tetrahydrodipicolinate reductase: BBD41_03940.
- N-Succinyl-LL-2,6-diaminoheptanedioate <=> N-Succinyl-2-L-amino-6-oxoheptanedioate. N-Succinyl-LL-2,6-diaminoheptanedioate + 2-Oxoglutarate <=> N-Succinyl-2-L-amino-6-oxoheptanedioate + L-Glutamate (R04475, EC 2.6.1.17). Catalysed by acetylornithine/N-succinyldiaminopimelate aminotransferase: BBD41_16685.
- 3-Sulfocatechol <=> 2-Hydroxymuconate. 3-Sulfocatechol + Oxygen + H2O <=> 2-Hydroxymuconate + Sulfite (R07795, EC 1.13.11.2). Catalysed by catechol 2,3-dioxygenase: BBD41_20080.
- Chloroacetaldehyde <=> Chloroacetic acid. Chloroacetaldehyde + NAD+ + H2O <=> Chloroacetic acid + NADH + H+ (R05286, EC 1.2.1.3). Catalysed by aldehyde dehydrogenase (NAD+): BBD41_18980.
- trans-3-Chloro-2-propene-1-ol <=> trans-3-Chloroallyl aldehyde. trans-3-Chloro-2-propene-1-ol + NAD+ <=> trans-3-Chloroallyl aldehyde + NADH + H+ (R05233, EC 1.1.1.1). Catalysed by S-(hydroxymethyl)glutathione dehydrogenase / alcohol dehydrogenase: BBD41_02485, BBD41_07550, BBD41_21885; acetaldehyde dehydrogenase / alcohol dehydrogenase: BBD41_04765.
- trans-3-Chloroallyl aldehyde <=> trans-3-Chloroacrylic acid. trans-3-Chloroallyl aldehyde + H2O <=> trans-3-Chloroacrylic acid + 2 H+ (R05237, EC 1.2.1.3). Catalysed by aldehyde dehydrogenase (NAD+): BBD41_18980.
- cis-3-Chloro-2-propene-1-ol <=> cis-3-Chloroallyl aldehyde. cis-3-Chloro-2-propene-1-ol + NAD+ <=> cis-3-Chloroallyl aldehyde + NADH + H+ (R05234, EC 1.1.1.1). Catalysed by S-(hydroxymethyl)glutathione dehydrogenase / alcohol dehydrogenase: BBD41_02485, BBD41_07550, BBD41_21885; acetaldehyde dehydrogenase / alcohol dehydrogenase: BBD41_04765.
- cis-3-Chloroallyl aldehyde <=> cis-3-Chloroacrylic acid. cis-3-Chloroallyl aldehyde + H2O <=> cis-3-Chloroacrylic acid + 2 H+ (R05238, EC 1.2.1.3). Catalysed by aldehyde dehydrogenase (NAD+): BBD41_18980.
- 3-Vinylcatechol <=> 2-Hydroxy-6-oxoocta-2,4,7-trienoate. 3-Vinylcatechol + Oxygen <=> 2-Hydroxy-6-oxoocta-2,4,7-trienoate (R05404, EC 1.13.11.2). Catalysed by catechol 2,3-dioxygenase: BBD41_20080.
- Benzoylacetyl-CoA <=> Benzoyl-CoA. Benzoylacetyl-CoA + CoA <=> Benzoyl-CoA + Acetyl-CoA (R05506, EC 2.3.1.16). Catalysed by acetyl-CoA acyltransferase: BBD41_12920.
- 4-Chlorocatechol <=> 5-Chloro-2-hydroxymuconic semialdehyde. 4-Chlorocatechol + Oxygen <=> 5-Chloro-2-hydroxymuconic semialdehyde (R05406, EC 1.13.11.2). Catalysed by catechol 2,3-dioxygenase: BBD41_20080.
- D-Mannonate <=> 2-Dehydro-3-deoxy-D-gluconate. D-Mannonate <=> 2-Dehydro-3-deoxy-D-gluconate + H2O (R05606, EC 4.2.1.8). Catalysed by mannonate dehydratase: BBD41_15500.
- 1-Hydroxymethylnaphthalene <=> 1-Naphthaldehyde. 1-Hydroxymethylnaphthalene + NAD+ <=> 1-Naphthaldehyde + NADH + H+ (R06917, EC 1.1.1.1). Catalysed by S-(hydroxymethyl)glutathione dehydrogenase / alcohol dehydrogenase: BBD41_02485, BBD41_07550, BBD41_21885; acetaldehyde dehydrogenase / alcohol dehydrogenase: BBD41_04765.
- (2-Naphthyl)methanol <=> 2-Naphthaldehyde. (2-Naphthyl)methanol + NAD+ <=> 2-Naphthaldehyde + NADH + H+ (R06927, EC 1.1.1.1). Catalysed by S-(hydroxymethyl)glutathione dehydrogenase / alcohol dehydrogenase: BBD41_02485, BBD41_07550, BBD41_21885; acetaldehyde dehydrogenase / alcohol dehydrogenase: BBD41_04765.
- 2-Phenylacetamide <=> Phenylacetic acid. 2-Phenylacetamide + H2O <=> Phenylacetic acid + Ammonia (R02540, EC 3.5.1.4). Catalysed by amidase: BBD41_26050.
- Benzamide <=> Benzoate. Benzamide + H2O <=> Benzoate + Ammonia (R05590, EC 3.5.1.4). Catalysed by amidase: BBD41_26050.
- L-Fucono-1,5-lactone <=> L-Fuconate. L-Fucono-1,5-lactone + H2O <=> L-Fuconate (R10689, EC 3.1.1.120). Catalysed by L-fucono-1,5-lactonase: BBD41_25930.
- 1D-chiro-Inositol <=> 1-Keto-D-chiro-inositol. 1D-chiro-Inositol + NAD+ <=> 1-Keto-D-chiro-inositol + NADH + H+ (R09951, EC 1.1.1.369). Catalysed by myo-inositol 2-dehydrogenase / D-chiro-inositol 1-dehydrogenase: BBD41_16890.
- Methanesulfonic acid <=> Sulfite. Methanesulfonic acid + Reduced FMN + Oxygen <=> FMN + Sulfite + H2O + Formaldehyde (R10206, EC 1.14.14.34, 1.14.14.5). Catalysed by FMN reductase: BBD41_11485; alkanesulfonate monooxygenase: BBD41_09510.
- 3,24-Dioxocholest-4-en-26-oyl-CoA <=> 3-Oxochol-4-en-24-oyl-CoA. 3,24-Dioxocholest-4-en-26-oyl-CoA + CoA <=> 3-Oxochol-4-en-24-oyl-CoA + Propanoyl-CoA (R13467, EC 2.3.1.16). Catalysed by acetyl-CoA acyltransferase: BBD41_12920.
- 3,22-Dioxochol-4-en-24-oyl-CoA <=> 3-Oxopregnene-20-carboxyl-CoA. 3,22-Dioxochol-4-en-24-oyl-CoA + CoA <=> 3-Oxopregnene-20-carboxyl-CoA + Acetyl-CoA (R13471, EC 2.3.1.16). Catalysed by acetyl-CoA acyltransferase: BBD41_12920.
- 3-[(3aS,4S,5R,7aS)-5-Hydroxy-7a-methyl-1-oxooctahydro-1H-inden-4-yl]-3-oxopropanoyl-CoA <=> (3aS,4S,5R,7aS)-5-Hydroxy-7a-methyl-1-oxooctahydro-1H-indene-4-carboxyl-CoA + Acetyl-CoA. 3-[(3aS,4S,5R,7aS)-5-Hydroxy-7a-methyl-1-oxooctahydro-1H-inden-4-yl]-3-oxopropanoyl-CoA + CoA <=> (3aS,4S,5R,7aS)-5-Hydroxy-7a-methyl-1-oxooctahydro-1H-indene-4-carboxyl-CoA + Acetyl-CoA (R13479, EC 2.3.1.16). Catalysed by acetyl-CoA acyltransferase: BBD41_12920.
- 9-Carboxy-6-methyl-3,7-dioxononanoyl-CoA <=> 7-Carboxy-4-methyl-5-oxoheptanoyl-CoA. 9-Carboxy-6-methyl-3,7-dioxononanoyl-CoA + CoA <=> 7-Carboxy-4-methyl-5-oxoheptanoyl-CoA + Acetyl-CoA (R13483, EC 2.3.1.16). Catalysed by acetyl-CoA acyltransferase: BBD41_12920.

Other genes on the map:
- BBD41_06690: 5-dehydro-4-deoxy-D-glucuronate isomerase [K01815; EC 5.3.1.17]
- BBD41_26035: fucose isomerase [K02431; EC 5.1.3.29]
- BBD41_06495: cupin [K26933; EC 4.2.99.25]

Name of this pathway: Microbial metabolism in diverse environments - Paenibacillus ihbetae
KEGG pathway pib01120

Modules complete in this genome:
- Formaldehyde assimilation, ribulose monophosphate pathway (M00345)
- Pentose phosphate pathway, oxidative phase, glucose-6P => ribulose-5P (M00006)
- Assimilatory nitrate reduction, nitrate => ammonia (M00531)
- Galacturonate degradation, bacteria, galacturonate => pyruvate + glyceraldehyde-3P (M00631)
- Phosphate acetyltransferase-acetate kinase pathway, acetyl-CoA => acetate (M00579)
- Pentose phosphate pathway, archaea, fructose-6P => ribose-5P (M00580)
- CAM (Crassulacean acid metabolism), dark (M00168)
